AGORA2 Streptococcus pneumoniae CDC1873 00: Hyaluronan metabolism
Organism: Streptococcus pneumoniae CDC1873 00
3 reactions.

- Water + hyaluronan -> D-glucuronate + hyaluronan degradation product 1 in the extracellular space. beta-glucuronidase, hyaluronan degradation (EC 3.2.1.31), no gene assigned.
- Water + hyaluronan degradation product 1 -> N-acetyl-D-glucosamine + hyaluronan biosynthesis, precursor 1 in the extracellular space. beta-N-acetylhexosaminidase, hyaluronan degradation (EC 3.2.1.52), no gene assigned.
- 2 Water + hyaluronan biosynthesis, precursor 1 -> N-acetyl-D-glucosamine + D-glucuronate in the extracellular space. beta-glucuronidase, hyaluronan degradation (EC 3.2.1.31), no gene assigned.